KBase model GCF_000227665.2: Propanoate metabolism
Organism: Thiomicrospira aerophila AL3
3 reactions and 1 gene.
The model file names no subsystems; reactions are grouped by the subsystem or pathway that their identifiers have in BiGG, VMH, KEGG or MetaCyc, so a group may be only a fragment of its pathway.

- PPi + Propionyladenylate -> ATP + Propionate in the cytosol. ATP:propanoate adenylyltransferase (EC 6.2.1.1, 6.2.1.17), encoded by THIAE_RS04460.
- ATP + CoA + Propionate <-> ADP + Phosphate + Propionyl-CoA in the cytosol. Propanoate:CoA ligase (ADP-forming) (EC 6.2.1.13), encoded by THIAE_RS04460.
- CoA + Propionyladenylate -> AMP + H+ + Propionyl-CoA in the cytosol. Propionyladenylate:CoA propionyltransferase (EC 6.2.1.1, 6.2.1.17), encoded by THIAE_RS04460.